# Biosynthesis of nucleotide sugars - Clostridium cellulovorans
KEGG pathway ccb01250
Organism: Clostridium cellulovorans (Prokaryotes > Bacteria > Clostridia > Clostridium)
Genes are placed on KEGG's reference pathway by orthology. The organism may not use every step.
Class: Pathway map

## UDP-MurNAc biosynthesis, Fru-6P => UDP-MurNAc (module M00995, complete in this genome)
(1) D-Fructose 6-phosphate => D-Glucosamine 6-phosphate. L-Glutamine + D-Fructose 6-phosphate <=> L-Glutamate + D-Glucosamine 6-phosphate (R00768, EC 2.6.1.16). Catalysed by glutamine---fructose-6-phosphate transaminase (isomerizing): Clocel_2403, Clocel_3669.
(2) D-Glucosamine 6-phosphate => alpha-D-Glucosamine 1-phosphate. alpha-D-Glucosamine 1-phosphate <=> D-Glucosamine 6-phosphate (R02060, EC 5.4.2.10). Catalysed by phosphoglucosamine mutase: Clocel_3672.
(3) alpha-D-Glucosamine 1-phosphate => N-Acetyl-alpha-D-glucosamine 1-phosphate. Acetyl-CoA + alpha-D-Glucosamine 1-phosphate <=> CoA + N-Acetyl-alpha-D-glucosamine 1-phosphate (R05332, EC 2.3.1.157). Catalysed by bifunctional UDP-N-acetylglucosamine pyrophosphorylase / glucosamine-1-phosphate N-acetyltransferase: Clocel_3808.
(4) N-Acetyl-alpha-D-glucosamine 1-phosphate => UDP-N-acetyl-alpha-D-glucosamine. UTP + N-Acetyl-alpha-D-glucosamine 1-phosphate <=> Diphosphate + UDP-N-acetyl-alpha-D-glucosamine (R00416, EC 2.7.7.23). Catalysed by bifunctional UDP-N-acetylglucosamine pyrophosphorylase / glucosamine-1-phosphate N-acetyltransferase: Clocel_3808.
(5) UDP-N-acetyl-alpha-D-glucosamine => UDP-N-acetyl-3-(1-carboxyvinyl)-D-glucosamine. Phosphoenolpyruvate + UDP-N-acetyl-alpha-D-glucosamine <=> UDP-N-acetyl-3-(1-carboxyvinyl)-D-glucosamine + Orthophosphate (R00660, EC 2.5.1.7). Catalysed by UDP-N-acetylglucosamine 1-carboxyvinyltransferase: Clocel_3046, Clocel_4337.
(6) UDP-N-acetyl-3-(1-carboxyvinyl)-D-glucosamine => UDP-N-acetylmuramate. UDP-N-acetylmuramate + NAD+ <=> UDP-N-acetyl-3-(1-carboxyvinyl)-D-glucosamine + NADH + H+ (R03191, EC 1.3.1.98). Catalysed by UDP-N-acetylmuramate dehydrogenase: Clocel_0374. Alternatively: UDP-N-acetylmuramate + NADP+ <=> UDP-N-acetyl-3-(1-carboxyvinyl)-D-glucosamine + NADPH + H+ (R03192, EC 1.3.1.98). Catalysed by UDP-N-acetylmuramate dehydrogenase: Clocel_0374.

## dTDP-L-Rha biosynthesis, Glc-1P => dTDP-L-Rha (module M00793, complete in this genome)
(1) D-Glucose 1-phosphate => dTDP-glucose. dTTP + D-Glucose 1-phosphate <=> Diphosphate + dTDP-glucose (R02328, EC 2.7.7.24). Catalysed by glucose-1-phosphate thymidylyltransferase: Clocel_3025.
(2) dTDP-glucose => dTDP-4-oxo-6-deoxy-D-glucose. dTDP-glucose <=> dTDP-4-oxo-6-deoxy-D-glucose + H2O (R06513, EC 4.2.1.46). Catalysed by dTDP-glucose 4,6-dehydratase: Clocel_3024.
(3) dTDP-4-oxo-6-deoxy-D-glucose <=> dTDP-4-dehydro-beta-L-rhamnose (R06514, EC 5.1.3.13). Catalysed by dTDP-4-dehydrorhamnose 3,5-epimerase: Clocel_3023.
(4) dTDP-4-dehydro-beta-L-rhamnose => dTDP-L-rhamnose. dTDP-L-rhamnose + NADP+ <=> dTDP-4-dehydro-beta-L-rhamnose + NADPH + H+ (R02777, EC 1.1.1.133). Catalysed by dTDP-4-dehydrorhamnose reductase: Clocel_2115.

## UDP-Glc biosynthesis, Glc => UDP-Glc (module M00549, complete in this genome)
(1) alpha-D-Glucose => alpha-D-Glucose 6-phosphate. ATP + alpha-D-Glucose <=> ADP + alpha-D-Glucose 6-phosphate (R01786, EC 2.7.1.2). Catalysed by glucokinase: Clocel_3765.
(2) alpha-D-Glucose 6-phosphate => D-Glucose 1-phosphate. D-Glucose 1-phosphate <=> alpha-D-Glucose 6-phosphate (R00959, EC 5.4.2.2). Catalysed by phosphoglucomutase: Clocel_2120, Clocel_2806.
(3) D-Glucose 1-phosphate => UDP-glucose. UTP + D-Glucose 1-phosphate <=> Diphosphate + UDP-glucose (R00289, EC 2.7.7.9). Catalysed by UTP--glucose-1-phosphate uridylyltransferase: Clocel_2118.

## CMP-Leg5Ac7Ac biosynthesis, UDP-BacNAc4NAc => CMP-Leg5Ac7Ac (module M01011, complete in this genome)
(1) UDP-N,N'-diacetylbacillosamine => 2,4-Diacetamido-2,4,6-trideoxy-D-mannopyranose. UDP-N,N'-diacetylbacillosamine + H2O <=> UDP + 2,4-Diacetamido-2,4,6-trideoxy-D-mannopyranose (R10187, EC 3.2.1.184). Catalysed by GDP/UDP-N,N'-diacetylbacillosamine 2-epimerase (hydrolysing): Clocel_2386.
(2) 2,4-Diacetamido-2,4,6-trideoxy-D-mannopyranose => N,N'-Diacetyllegionaminate. 2,4-Diacetamido-2,4,6-trideoxy-D-mannopyranose + Phosphoenolpyruvate + H2O <=> N,N'-Diacetyllegionaminate + Orthophosphate (R10304, EC 2.5.1.101). Catalysed by N,N'-diacetyllegionaminate synthase: Clocel_2387.
(3) N,N'-Diacetyllegionaminate => CMP-N,N'-diacetyllegionaminate. CTP + N,N'-Diacetyllegionaminate <=> CMP-N,N'-diacetyllegionaminate + Diphosphate (R10182, EC 2.7.7.82). Catalysed by CMP-N,N'-diacetyllegionaminic acid synthase: Clocel_2195.

## GDP-Man biosynthesis, Fru-6P => GDP-Man (module M01000, complete in this genome)
(1) D-Fructose 6-phosphate <=> D-Mannose 6-phosphate. D-Mannose 6-phosphate <=> D-Fructose 6-phosphate (R00772, EC 5.3.1.8). Catalysed by mannose-6-phosphate isomerase: Clocel_3194.
(2) D-Mannose 6-phosphate <=> D-Mannose 1-phosphate (R01818, EC 5.4.2.8). Catalysed by mannose-1-phosphate guanylyltransferase / phosphomannomutase: Clocel_0342.
(3) D-Mannose 1-phosphate => GDP-mannose. GTP + D-Mannose 1-phosphate <=> Diphosphate + GDP-mannose (R00885, EC 2.7.7.13). Catalysed by mannose-1-phosphate guanylyltransferase: Clocel_0558, Clocel_1294; mannose-1-phosphate guanylyltransferase / phosphomannomutase: Clocel_0342.

## UDP-Gal biosynthesis, Gal => UDP-Gal (module M00554, complete in this genome)
(1) alpha-D-Galactose => alpha-D-Galactose 1-phosphate. ATP + alpha-D-Galactose <=> ADP + alpha-D-Galactose 1-phosphate (R01092, EC 2.7.1.6). Catalysed by galactokinase: Clocel_4090.
(2) alpha-D-Galactose 1-phosphate => UDP-alpha-D-galactose. UDP-glucose + alpha-D-Galactose 1-phosphate <=> D-Glucose 1-phosphate + UDP-alpha-D-galactose (R00955, EC 2.7.7.12). Catalysed by UDPglucose--hexose-1-phosphate uridylyltransferase: Clocel_4088.

## Further reactions
  UDP-N-acetyl-alpha-D-glucosamine => UDP-N-acetyl-2-amino-2-deoxy-D-glucuronate. UDP-N-acetyl-alpha-D-glucosamine + 2 NAD+ + H2O <=> UDP-N-acetyl-2-amino-2-deoxy-D-glucuronate + 2 NADH + 2 H+ (R00421, EC 1.1.1.136). Catalysed by UDP-N-acetyl-D-glucosamine dehydrogenase: Clocel_3139.
  UDP-2,3-diacetamido-2,3-dideoxy-alpha-D-glucuronate <=> UDP-2,3-diacetamido-2,3-dideoxy-alpha-D-mannuronate (R09600, EC 5.1.3.23). Catalysed by UDP-GlcNAc3NAcA epimerase: Clocel_3137.
  GDP-4-dehydro-6-deoxy-D-mannose => GDP-4-amino-4,6-dideoxy-alpha-D-mannose. GDP-4-amino-4,6-dideoxy-alpha-D-mannose + 2-Oxoglutarate <=> GDP-4-dehydro-6-deoxy-D-mannose + L-Glutamate (R10460, EC 2.6.1.102). Catalysed by perosamine synthetase: Clocel_2390.
  dTDP-4-oxo-6-deoxy-D-glucose => dTDP-4-amino-4,6-dideoxy-D-galactose. dTDP-4-amino-4,6-dideoxy-D-galactose + 2-Oxoglutarate <=> dTDP-4-oxo-6-deoxy-D-glucose + L-Glutamate (R04438, EC 2.6.1.59). Catalysed by dTDP-4-amino-4,6-dideoxygalactose transaminase: Clocel_4302.
  UDP-N-acetyl-alpha-D-glucosamine <=> UDP-N-acetyl-D-mannosamine (R00420, EC 5.1.3.14). Catalysed by UDP-N-acetylglucosamine 2-epimerase (non-hydrolysing): Clocel_3059.
  UDP-glucose <=> UDP-alpha-D-galactose (R00291, EC 5.1.3.2). Catalysed by UDP-glucose 4-epimerase: Clocel_0897, Clocel_1967, Clocel_4089.
  D-Glucose 1-phosphate => ADP-glucose. ATP + D-Glucose 1-phosphate <=> Diphosphate + ADP-glucose (R00948, EC 2.7.7.27). Catalysed by glucose-1-phosphate adenylyltransferase: Clocel_2795, Clocel_2796, Clocel_2890, Clocel_2891.
  alpha-D-Glucose 6-phosphate <=> D-Fructose 6-phosphate (R13199, EC 5.3.1.9). Catalysed by glucose-6-phosphate isomerase: Clocel_1364.
  D-Fructose => D-Fructose 6-phosphate. ATP + D-Fructose <=> ADP + D-Fructose 6-phosphate (R00760, EC 2.7.1.4). Catalysed by fructokinase: Clocel_4290.

## Modules complete in this genome
  UDP-Glc biosynthesis, Glc => UDP-Glc (M00549)
  UDP-Gal biosynthesis, Gal => UDP-Gal (M00554)
  dTDP-L-Rha biosynthesis, Glc-1P => dTDP-L-Rha (M00793)
  UDP-GlcNAc biosynthesis, prokaryotes, Fru-6P => UDP-GlcNAc (M00909)
  UDP-MurNAc biosynthesis, Fru-6P => UDP-MurNAc (M00995)
  CMP-Leg5Ac7Ac biosynthesis, UDP-BacNAc4NAc => CMP-Leg5Ac7Ac (M01011)
  GDP-Man biosynthesis, Fru-6P => GDP-Man (M01000)
